One subsystem of EMBL GEMs Bacillus cereus ATCC 14579, a genome-scale metabolic model of Bacillus cereus ATCC 14579: 6 reactions and 1 gene.
The model file names no subsystems; reactions are grouped by the subsystem or pathway that their identifiers have in BiGG, VMH, KEGG or MetaCyc, so a group may be only a fragment of its pathway.

reaction | equation | compartment | EC | gene rule | PMID
6-phospho-beta-galactosidase | H2O + Lactose-6-phosphate => D-Glucose + D-Galactose 6-phosphate | cytosol | - | NP_833484.1 | -
Galactose-6-phosphate isomerase | D-Galactose 6-phosphate <=> D-Tagatose 6-phosphate | cytosol | - | - | -
Galactose 1 phosphate uridylyltransferase | Alpha-D-Galactose 1-phosphate + H+ + UTP <=> Diphosphate + UDPgalactose | cytosol | 2.7.7.64 | - | -
Raffinose galactohydrolase | H2O + Raffinose => D-Galactose + Sucrose | cytosol | 3.2.1.22 | - | -
Beta-glucuronidase (tryptophanyl) | H2O + Tryptophanyl-beta-D-glucuronide => D-Glucuronate + H+ + L-Tryptophan | cytosol | - | - | -
Glucuronosyltransferase (tryptophanyl) | L-Tryptophan + UDP-D-glucuronate <=> UDP + Tryptophanyl-beta-D-glucuronide | cytosol | - | - | -

Subsystem: Galactose metabolism